Fructose and mannose metabolism in an organism or community that the file does not name
Subsystem of Pasteurella_0 (cgj-tang/MAMBO_MCMC_run), a genome-scale metabolic model of an organism or community that the file does not name. It holds 6 reactions and 6 genes.
The model file names no subsystems; reactions are grouped by the subsystem or pathway that their identifiers have in BiGG, VMH, KEGG or MetaCyc, so a group may be only a fragment of its pathway.

- ATP + D-fructose-1-phosphate <=> ADP + D-fructose-1,6-bisphosphate in the cytosol_0. ATP:D-fructose-1-phosphate 6-phosphotransferase (EC 2.7.1.56), encoded by unknown gene and (kb|g.2884.peg.174).
- D-fructose-1-phosphate <=> Glycerone-phosphate + D-Glyceraldehyde in the cytosol_0. D-Fructose 1-phosphate D-glyceraldehyde-3-phosphate-lyase (EC 4.1.2.13), encoded by kb|g.2884.peg.172.
- L-Fuculose1-phosphate <=> Glycerone-phosphate + L-Lactaldehyde in the cytosol_0. L-Fuculose-1-phosphate lactaldehyde-lyase (EC 4.1.2.17), encoded by kb|g.2884.peg.1601.
- L-Fucose <=> L-Fuculose in the cytosol_0. L-Fucose ketol-isomerase (EC 5.3.1.25, 5.3.1.3), encoded by kb|g.2884.peg.1016.
- ATP + L-Fuculose <=> ADP + L-Fuculose1-phosphate in the cytosol_0. ATP:L-fuculose 1-phosphotransferase (EC 2.7.1.51), encoded by kb|g.2884.peg.1470.
- D-mannose-6-phosphate <=> D-Mannose1-phosphate in the cytosol_0. D-Mannose 6-phosphate 1,6-phosphomutase (EC 5.4.2.8), encoded by kb|g.2884.peg.1594.